Limonene and pinene degradation in Bordetella bronchiseptica (strain ATCC BAA-588 / NCTC 13252 / RB50)
Subsystem of Path2Models BMID000000141577, a genome-scale metabolic model of Bordetella bronchiseptica (strain ATCC BAA-588 / NCTC 13252 / RB50). It holds 13 reactions and 15 genes.
The model assigns no subsystems; reactions are grouped by the KEGG pathway of their KEGG reaction, so a group may be only a fragment of its pathway. Arrows are two-way because the pipeline did not curate directions.

- H2O + Myrtenol + an oxidized electron acceptor <=> AH2 + dioxygen + alpha-pinene in the intracellular. alpha-Pinene dehydrogenase (EC 1.14.-.-), encoded by BB4773.
- H2O + pinocarveol <=> 2 H(+) + dioxygen + alpha-pinene + 2 e(-) in the intracellular. alpha-Pinene monooxygenase (EC 1.14.-.-), encoded by BB4773.
- H2O + perillyl aldehyde + NAD(+) <=> 2 H(+) + NADH(2-) + perillate in the intracellular. Aldehyde:NAD+ oxidoreductase (EC 1.2.1.3), encoded by BB0651 or BB0677 or BB0744 or BB1563 or BB2388 or BB4643 or BB4965.
- H2O + ADP + phosphate + Perillyl-CoA <=> CoA + perillate + ATP in the intracellular. perillic acid:CoA ligase (ADP-forming) (EC 6.2.1.-), encoded by BB4701.
- diphosphate(3-) + AMP + H2O + Perillyl-CoA <=> CoA + perillate + ATP in the intracellular. perillic acid:CoA ligase (AMP-forming) (EC 6.2.1.-), encoded by BB4701.
- 3-Hydroxy-2,6-dimethyl-5-methylene-heptanoyl-CoA <=> trans-2-Methyl-5-isopropylhexa-2,5-dienoyl-CoA + H2O in the intracellular. trans-2-Methyl-5-isopropylhexa-2,5-dienoyl-CoA hydro-lyase (EC 4.2.1.17), encoded by BB0763 or BB1124 or BB1794 or BB4589 or BB4614.
- diphosphate(3-) + trans-2-Methyl-5-isopropylhexa-2,5-dienoyl-CoA + AMP <=> CoA + ATP + trans-2-Methyl-5-isopropylhexa-2,5-dienoic acid in the intracellular. trans-2-Methyl-5-isopropylhexa-2,5-dienoate-CoA ligase (EC 6.2.1.-), encoded by BB4701.
- 3-Hydroxy-2,6-dimethyl-5-methylene-heptanoyl-CoA <=> cis-2-Methyl-5-isopropylhexa-2,5-dienoyl-CoA + H2O in the intracellular. cis-2-Methyl-5-isopropylhexa-2,5-dienoyl-CoA hydro-lyase (EC 4.2.1.17), encoded by BB0763 or BB1124 or BB1794 or BB4589 or BB4614.
- cis-2-Methyl-5-isopropylhexa-2,5-dienoyl-CoA + diphosphate(3-) + AMP <=> CoA + ATP + cis-2-Methyl-5-isopropylhexa-2,5-dienoic acid in the intracellular. cis-2-Methyl-5-isopropylhexa-2,5-dienoate-CoA ligase (EC 6.2.1.-), encoded by BB4701.
- (3S)-3-isopropenyl-6-oxoheptanoate <=> (3S)-3-Isopropenyl-6-oxoheptanoyl-CoA in the intracellular. R06397 (EC 6.2.1.-), encoded by BB4701.
- H2O + Perillyl-CoA <=> 2-Hydroxy-4-isopropenylcyclohexane-1-carboxyl-CoA in the intracellular. 2-hydroxy-4-isopropenylcyclohexane-1-carboxyl-CoA hydro-lyase (EC 4.2.1.-), encoded by BB2770.
- H2O + ADP + phosphate + (3R)-3-Isopropenyl-6-oxoheptanoyl-CoA <=> CoA + ATP + (3R)-3-isopropenyl-6-oxoheptanoate in the intracellular. (3R)-3-isopropenyl-6-oxoheptanoate:CoA ligase (ADP-forming) (EC 6.2.1.-), encoded by BB4701.
- diphosphate(3-) + AMP + H2O + (3R)-3-Isopropenyl-6-oxoheptanoyl-CoA <=> CoA + ATP + (3R)-3-isopropenyl-6-oxoheptanoate in the intracellular. (3R)-3-isopropenyl-6-oxoheptanoate:CoA ligase (AMP-forming) (EC 6.2.1.-), encoded by BB4701.

Genes: BB4773, BB0651, BB0677, BB0744, BB1563, BB2388, BB4643, BB4965, BB4701, BB0763, BB1124, BB1794, BB4589, BB4614, BB2770